One subsystem of Gut microbiome atlas model msp_0096, a genome-scale metabolic model of Bacteroides sp. CAG:443 (metagenomic species pangenome msp_0096): 7 reactions.
The model file names no subsystems; reactions are grouped by the subsystem or pathway that their identifiers have in BiGG, VMH, KEGG or MetaCyc, so a group may be only a fragment of its pathway.

- H2O + Formylanthranilate <-> Formate + H+ + Anthranilate in the cytosol. N-Formylanthranilate amidohydrolase (EC 3.5.1.9), no gene assigned.
- H2O + N-Formylkynurenine <-> Formate + H+ + L-Kynurenine in the cytosol. N-Formyl-L-kynurenine amidohydrolase (EC 3.5.1.9), no gene assigned.
- H2O + 5-Hydroxy-N-formylkynurenine <-> Formate + H+ + 5-Hydroxykynurenine in the cytosol. Aryl-formylamine amidohydrolase (EC 3.5.1.9), no gene assigned.
- 2 H2O + 3-Indoleacetonitrile <-> NH3 + Indoleacetate in the cytosol. 3-Indoleacetonitrile aminohydrolase (EC 3.5.5.1), no gene assigned.
- H2O + Indole-3-acetamide -> NH3 + Indoleacetate in the cytosol. Indole-3-acetamide amidohydrolase (EC 3.5.1.4), no gene assigned.
- 2 H+ + 2-Amino-3-carboxymuconate semialdehyde <-> CO2 + 2-Aminomuconate semialdehyde in the cytosol. 2-Amino-3-carboxymuconate semialdehyde carboxy-lyase (EC 4.1.1.45), no gene assigned.
- 4 O2 + 2 3-Hydroxyanthranilate -> 2 H2O2 + 2 O2- + Cinnavalininate in the cytosol. Hydorogen-peroxide:hydrogen-peroxide oxidoreductase (EC 1.11.1.6), no gene assigned.

Subsystem: Tryptophan metabolism